One subsystem of AGORA2 Streptococcus pneumoniae GA07643, a genome-scale metabolic model of Streptococcus pneumoniae GA07643, version 2.01: 12 reactions and 10 genes.

reaction | equation | compartment | EC | gene rule | PMID
aspartate kinase, irreversible | L-aspartate + ATP => 4-Phospho-L-aspartate + ADP | cytosol | - | 760755.3.373.peg | -
aspartate-semialdehyde dehydrogenase | L-Aspartate 4-semialdehyde + NADP+ + phosphate <=> 4-Phospho-L-aspartate + H+ + NADPH | cytosol | 1.2.1.11 | 760755.3.970_2.peg | -
Choline sulfate sulfohydrolase | Choline sulfate + H2O => Choline + H+ + sulfate | cytosol | 3.1.6.6 | SPAR14_RS11600 | -
homoserine dehydrogenase (NADH) | L-homoserine + NAD+ <=> L-Aspartate 4-semialdehyde + H+ + NADH | cytosol | 1.1.1.3 | 760755.3.1301.peg | -
homoserine dehydrogenase (NADPH) | L-homoserine + NADP+ <=> L-Aspartate 4-semialdehyde + H+ + NADPH | cytosol | 1.1.1.3 | 760755.3.1301.peg | -
homoserine kinase | ATP + L-homoserine => ADP + H+ + O-phosphonato-L-homoserine(2-) | cytosol | 2.7.1.39 | 760755.3.1300_6.peg | -
Threonine Synthase | H2O + O-phosphonato-L-homoserine(2-) => phosphate + L-threonine | cytosol | 4.2.3.1 | 760755.3.2008.peg | -
L-Threonine Deaminase | L-threonine => 2-Oxobutanoate + Ammonium | cytosol | 4.3.1.19 | 760755.3.408_3.peg | -
3-Phospho-D-glycerateNAD+ 2-oxidoreductase | 3-Phospho-D-glycerate + NAD+ <=> 3-phosphonatooxypyruvate(3-) + H+ + NADH | cytosol | 1.1.1.95 | - | -
Phosphoserine Transaminase | 3-phosphonatooxypyruvate(3-) + L-glutamate => 2-Oxoglutarate + O-Phospho-L-serine | cytosol | 2.6.1.52 | - | -
Phosphoserine Phosphatase (L-Serine) | H2O + O-Phospho-L-serine => phosphate + L-serine | cytosol | 3.1.3.3 | 760755.3.1082_4.peg or 760755.3.1083_4.peg | -
Glycine Hydroxymethyltransferase, Reversible | L-serine + 5,6,7,8-Tetrahydrofolate <=> Glycine + H2O + 5,10-Methylenetetrahydrofolate | cytosol | 2.1.2.1 | 760755.3.981.peg | -

Genes: 760755.3.970_2.peg, 760755.3.373.peg, SPAR14_RS11600, 760755.3.981.peg, 760755.3.1301.peg, 760755.3.1300_6.peg, 760755.3.1082_4.peg, 760755.3.1083_4.peg, 760755.3.408_3.peg, 760755.3.2008.peg

Subsystem: Glycine, serine, alanine, and threonine metabolism